Redox Metabolism in an organism or community that the file does not name
Subsystem of P3_B3 (Mvgnu/glyclact), a genome-scale metabolic model of an organism or community that the file does not name. It holds 3 reactions and 1 gene.
The model file names no subsystems; reactions are grouped by the subsystem or pathway that their identifiers have in BiGG, VMH, KEGG or MetaCyc, so a group may be only a fragment of its pathway.

reaction | equation | compartment | EC | gene rule | PMID
Peroxidase (multiple substrates) | Hydrogen peroxide + Methanol -> Formaldehyde + 2 H2O | cytosol | 1.11.1.21, 1.11.1.6, 1.11.1.7 | - | -
CMCBTFL | Carboxymycobactin T (R=8 carbon, final carbon is carboxyl group) [cytosol] + Iron (Fe3+) [extracellular space] -> Iron(III) chelated carboxymycobactin T (R=8 carbon, final carbon is carboxyl group) [cytosol] | several | - | KONNABIK_01530 | -
CMCBTFU | Iron(III) chelated carboxymycobactin T (R=8 carbon, final carbon is carboxyl group) -> Carboxymycobactin T (R=8 carbon, final carbon is carboxyl group) + Iron (Fe3+) + H+ | cytosol | - | KONNABIK_01530 | -